One subsystem of YL27 (AGStecher/OMM12-Resource), a genome-scale metabolic model of an organism or community that the file does not name: 33 reactions and 1 gene.

1. Butanoate:CoA ligase (AMP-forming), EC 6.2.1.2, 6.2.1.3
   ATP + CoA + Butyrate => H+ + AMP + PPi + Butyryl-CoA  (cytosol)
   Genes: QQR07952_1

2. Palmitate:CoA ligase (AMP-forming), EC 6.2.1.2, 6.2.1.3
   ATP + CoA + Palmitate => H+ + AMP + PPi + Palmitoyl-CoA  (cytosol)
   Genes: QQR07952_1

3. FACOAL140(ISO), EC 6.2.1.2, 6.2.1.3
   ATP + CoA + fa1 => AMP + PPi + fa1coa  (cytosol)
   Genes: QQR07952_1

4. FACOAL150(anteiso), EC 6.2.1.2, 6.2.1.3
   ATP + CoA + fa4 => AMP + PPi + fa4coa  (cytosol)
   Genes: QQR07952_1

5. FACOAL150(ISO), EC 6.2.1.2, 6.2.1.3
   ATP + CoA + fa3 => AMP + PPi + fa3coa  (cytosol)
   Genes: QQR07952_1

6. FACOAL160(ISO), EC 6.2.1.2, 6.2.1.3
   ATP + CoA + fa6 => AMP + PPi + fa6coa  (cytosol)
   Genes: QQR07952_1

7. FACOAL170(anteiso), EC 6.2.1.2, 6.2.1.3
   ATP + CoA + fa12 => AMP + PPi + fa12coa  (cytosol)
   Genes: QQR07952_1

8. FACOAL170(ISO), EC 6.2.1.2, 6.2.1.3
   ATP + CoA + fa11 => AMP + PPi + fa11coa  (cytosol)
   Genes: QQR07952_1

9. acyl-coenzyme A ligase, EC 6.2.1.2, 6.2.1.3
   ATP + CoA + Myristic acid => H+ + AMP + PPi + Myristoyl-CoA  (cytosol)
   Genes: QQR07952_1

10. fatty-acid-CoA ligase (decanoate transport via vectoral Co-A coupling), EC 6.2.1.2, 6.2.1.3
   ATP [cytosol] + CoA [cytosol] + H+ [extracellular space] + Decanoate [extracellular space] => 2 H+ [cytosol] + AMP [cytosol] + PPi [cytosol] + Decanoyl-CoA [cytosol]
   Genes: QQR07952_1

11. fatty-acid-CoA ligase (dodecanoate transport via vectoral Co-A coupling), EC 6.2.1.2, 6.2.1.3
   ATP [cytosol] + CoA [cytosol] + H+ [extracellular space] + ddca [extracellular space] => 2 H+ [cytosol] + AMP [cytosol] + PPi [cytosol] + Lauroyl-CoA [cytosol]
   Genes: QQR07952_1

12. fatty-acid-CoA ligase (tetradecanoate transport via vectoral Co-A coupling), EC 6.2.1.2, 6.2.1.3
   ATP [cytosol] + CoA [cytosol] + H+ [extracellular space] + Myristic acid [extracellular space] => 2 H+ [cytosol] + AMP [cytosol] + PPi [cytosol] + Myristoyl-CoA [cytosol]
   Genes: QQR07952_1

13. fatty-acid-CoA ligase (tetradecenoate transport via vectoral Co-A coupling), EC 6.2.1.2, 6.2.1.3
   ATP [cytosol] + CoA [cytosol] + H+ [extracellular space] + tetradecenoate [extracellular space] => H+ [cytosol] + AMP [cytosol] + PPi [cytosol] + Tetradecenoyl-CoA [cytosol]
   Genes: QQR07952_1

14. fatty-acid-CoA ligase (hexadecanoate transport via vectoral Co-A coupling), EC 6.2.1.2, 6.2.1.3
   ATP [cytosol] + CoA [cytosol] + H+ [extracellular space] + Palmitate [extracellular space] => 2 H+ [cytosol] + AMP [cytosol] + PPi [cytosol] + Palmitoyl-CoA [cytosol]
   Genes: QQR07952_1

15. fatty-acid-CoA ligase (hexadecenoate transport via vectoral Co-A coupling), EC 6.2.1.2, 6.2.1.3
   ATP [cytosol] + CoA [cytosol] + H+ [extracellular space] + hexadecenoate [extracellular space] => H+ [cytosol] + AMP [cytosol] + PPi [cytosol] + Hexadecenoyl-CoA [cytosol]
   Genes: QQR07952_1

16. fatty-acid-CoA ligase (octadecanoate transport via vectoral Co-A coupling), EC 6.2.1.2, 6.2.1.3
   ATP [cytosol] + CoA [cytosol] + H+ [extracellular space] + ocdca [extracellular space] => 2 H+ [cytosol] + AMP [cytosol] + PPi [cytosol] + strcoa [cytosol]
   Genes: QQR07952_1

17. fatty-acid-CoA ligase (octadecenoate transport via vectoral Co-A coupling), EC 6.2.1.2, 6.2.1.3
   ATP [cytosol] + CoA [cytosol] + H+ [extracellular space] + octadecenoate [extracellular space] => H+ [cytosol] + AMP [cytosol] + PPi [cytosol] + Octadecenoyl-CoA [cytosol]
   Genes: QQR07952_1

18. fatty-acid-CoA ligase (hexanoate transport via vectoral Co-A coupling), EC 6.2.1.2, 6.2.1.3
   ATP [cytosol] + CoA [cytosol] + H+ [extracellular space] + Hexanoate [extracellular space] => 2 H+ [cytosol] + AMP [cytosol] + PPi [cytosol] + Hexanoyl-CoA [cytosol]
   Genes: QQR07952_1

19. fatty-acid-CoA ligase (octanoate transport via vectoral Co-A coupling), EC 6.2.1.2, 6.2.1.3
   ATP [cytosol] + CoA [cytosol] + H+ [extracellular space] + octanoate [extracellular space] => 2 H+ [cytosol] + AMP [cytosol] + PPi [cytosol] + Octanoyl-CoA [cytosol]
   Genes: QQR07952_1

20. octanoyl-CoA ligase, EC 6.2.1.2, 6.2.1.3
   ATP + CoA + octanoate => H+ + AMP + PPi + Octanoyl-CoA  (cytosol)
   Genes: QQR07952_1

21. fatty-acid--CoA ligase (octadecynoate), EC 6.2.1.2, 6.2.1.3
   ATP + CoA + octadecynoate => AMP + PPi + Octadecynoyl-CoA  (cytosol)
   Genes: QQR07952_1

22. acyl-coenzyme A ligase, EC 6.2.1.2, 6.2.1.3
   ATP + CoA + ocdca => H+ + AMP + PPi + strcoa  (cytosol)
   Genes: QQR07952_1

23. acyl-coenzyme A ligase, EC 6.2.1.2, 6.2.1.3
   ATP + CoA + ddca => H+ + AMP + PPi + Lauroyl-CoA  (cytosol)
   Genes: QQR07952_1

24. fatty-acid--CoA ligase (decanoate), peroxisomal, EC 6.2.1.2, 6.2.1.3
   ATP + CoA + Decanoate => H+ + AMP + PPi + Decanoyl-CoA  (cytosol)
   Genes: QQR07952_1

25. fatty-acid--CoA ligase (Iso-C16:1), EC 6.2.1.2, 6.2.1.3
   ATP + CoA + Fatty acid (Iso-C16:1) <=> H+ + AMP + PPi + Iso-C16:1 CoA  (cytosol)
   Genes: QQR07952_1

26. fatty-acid--CoA ligase (anteiso-C17:1), EC 6.2.1.2, 6.2.1.3
   ATP + CoA + Fatty acid (Anteiso-C17:1) <=> H+ + AMP + PPi + Anteiso-C17:1 CoA  (cytosol)
   Genes: QQR07952_1

27. fatty-acid--CoA ligase (Iso-C17:1), EC 6.2.1.2, 6.2.1.3
   ATP + CoA + Fatty acid (Iso-C17:1) <=> H+ + AMP + PPi + Iso-C17:1 CoA  (cytosol)
   Genes: QQR07952_1

28. fatty-acid--CoA ligase (Iso-C14:0), EC 6.2.1.2, 6.2.1.3
   ATP + CoA + fa1 => AMP + PPi + Iso-C14:0 CoA  (cytosol)
   Genes: QQR07952_1

29. fatty-acid--CoA ligase (anteiso-C15:0), EC 6.2.1.2, 6.2.1.3
   ATP + CoA + fa4 => AMP + PPi + Anteiso-C15:0 CoA  (cytosol)
   Genes: QQR07952_1

30. fatty-acid--CoA ligase (Iso-C15:0), EC 6.2.1.2, 6.2.1.3
   ATP + CoA + fa3 => AMP + PPi + Iso-C15:0 CoA  (cytosol)
   Genes: QQR07952_1

31. fatty-acid--CoA ligase (Iso-C16:0), EC 6.2.1.2, 6.2.1.3
   ATP + CoA + fa6 => AMP + PPi + Iso-C16:0 CoA  (cytosol)
   Genes: QQR07952_1

32. fatty-acid--CoA ligase (Iso-C17:0), EC 6.2.1.2, 6.2.1.3
   ATP + CoA + fa11 => AMP + PPi + Iso-C17:0 CoA  (cytosol)
   Genes: QQR07952_1

33. acyl coa transferase (c18:1(c9)), EC 6.2.1.2, 6.2.1.3
   ATP + CoA + Oleate => H+ + AMP + PPi + cis-octadec-9-enoyl-coa  (cytosol)
   Genes: QQR07952_1

Subsystem: icosapentaenoate biosynthesis III (8-desaturase, mammals)